Metabolite Repair in an organism or community that the file does not name
Subsystem of SRR9220114.asm1 (Gibbons-Lab/2021_microbiome_course_data), a genome-scale metabolic model of an organism or community that the file does not name. It holds 8 reactions and 2 genes.
The model file names no subsystems; reactions are grouped by the subsystem or pathway that their identifiers have in BiGG, VMH, KEGG or MetaCyc, so a group may be only a fragment of its pathway.

1. NADH hydratase (NADHHR)
   H2O + NADH => (R)-NADHX  (cytosol)
   Genes: k141_42_87 (can also be spontaneous)

2. NADHX epimerase (NADHXE)
   Adenosine 5'-(3-{5-[(2S)-5-carbamoyl-2-hydroxy-3,4-dihydropyridin-1-yl]-5-deoxy-?-D-ribofuranosyl} dihydrogen diphosphate) <=> (R)-NADHX  (cytosol)
   Genes: k141_28_37

3. NADH hydratase (NADHHS)
   H2O + NADH => Adenosine 5'-(3-{5-[(2S)-5-carbamoyl-2-hydroxy-3,4-dihydropyridin-1-yl]-5-deoxy-?-D-ribofuranosyl} dihydrogen diphosphate)  (cytosol)
   Genes: k141_42_87 (can also be spontaneous)

4. NADHX dehydratase (NADHXD)
   ADP + Adenosine 5'-(3-{5-[(2S)-5-carbamoyl-2-hydroxy-3,4-dihydropyridin-1-yl]-5-deoxy-?-D-ribofuranosyl} dihydrogen diphosphate) => AMP + H+ + NADH + Phosphate  (cytosol)
   Genes: k141_28_37

5. NADPH hydratase (NADPHHR)
   H2O + NADPH => (R)-NADPHX  (cytosol)
   Genes: k141_42_87 (can also be spontaneous)

6. NADPHX epimerase (NADPHXE)
   (R)-NADPHX <=> (S)-NADPHX  (cytosol)
   Genes: k141_28_37

7. NADPHX dehydratase (NADPHXD)
   ADP + (S)-NADPHX => AMP + H+ + NADPH + Phosphate  (cytosol)
   Genes: k141_28_37

8. NADPH hydratase (NADPHHS)
   H2O + NADPH => (S)-NADPHX  (cytosol)
   Genes: k141_42_87 (can also be spontaneous)

Genes: k141_42_87, k141_28_37